output_orthofinder_from_UTI89 (PaulineGHG/aucomana): tRNA processing
Organism: an organism or community that the file does not name
10 reactions and 6 genes.

reaction | equation | compartment | EC | gene rule | PMID
3.1.26.5-RXN: ribonuclease P protein component | a tRNA precursor with a 5' extension and a short 3' extension + H2O -> a tRNA precursor with a short 3' extension + a tRNA fragment | cytosol | - | LF82_1914 | -
RXN0-6482: ribonuclease PH | a tRNA precursor with a short 3' extension + phosphate -> an uncharged tRNA + a ribonucleoside diphosphate | cytosol | - | LF82_1921 | -
RXN0-6484: ribonuclease D | a tRNA precursor with a short 3' extension -> an uncharged tRNA + a nucleoside 5'-monophosphate | cytosol | - | (LF82_1917) or (LF82_1908) | -
RXN0-4222: exoribonuclease II | a tRNA precursor with a 5' extension and a long 3' trailer + H2O -> a tRNA precursor with a 5' extension + a ribonucleoside 5'-monophosphate | cytosol | - | LF82_1906 | -
RXN0-6480: ribonuclease P protein component | a tRNA precursor with a 5' extension + H2O -> an uncharged tRNA + a tRNA fragment | cytosol | - | LF82_1914 | -
RXN0-6478: RNase E | a polycistronic tRNA precursor + H2O -> a tRNA precursor with a 5' extension and a long 3' trailer + a polycistronic tRNA precursor | cytosol | - | LF82_1909 | -
RXN0-6485: RNase E | a polycistronic tRNA precursor + H2O -> a tRNA precursor with a 5' extension and a short 3' extension + a polycistronic tRNA precursor | cytosol | - | LF82_1909 | -
RXN0-6481: ribonuclease PH | a tRNA precursor with a 5' extension and a short 3' extension + phosphate -> a tRNA precursor with a 5' extension + a ribonucleoside diphosphate | cytosol | - | LF82_1921 | -
RXN0-6483: ribonuclease D | a tRNA precursor with a 5' extension and a short 3' extension -> a tRNA precursor with a 5' extension + a ribonucleoside 5'-monophosphate | cytosol | - | (LF82_1917) or (LF82_1908) | -
RXN0-6479: exoribonuclease II | a tRNA precursor with a 5' extension and a long 3' trailer + H2O -> a tRNA precursor with a 5' extension and a short 3' extension + a nucleoside 5'-monophosphate | cytosol | - | LF82_1906 | -

Genes: LF82_1914, LF82_1906, LF82_1909, LF82_1921, LF82_1917, LF82_1908